Tryptophan metabolism in Lacticaseibacillus rhamnosus
Subsystem of Lactobacillus rhamnosus strain Lrh13 (Tjmoutinho/Lactobacillus), a genome-scale metabolic model of Lacticaseibacillus rhamnosus. It holds 4 reactions and 3 genes.
The model file names no subsystems; reactions are grouped by the subsystem or pathway that their identifiers have in BiGG, VMH, KEGG or MetaCyc, so a group may be only a fragment of its pathway.

1. rxn03366, EC 1.2.1.-
   H2O + NADP + 5-(2'-Formylethyl)-4,6-dihydroxypicolinate ⇌ NADPH + 2 H+ + 5-(2'-Carboxyethyl)-4,6-dihydroxypicolinate  (cytosol)
   Genes: 47715_._168_._peg_._1138

2. rxn03365, EC 1.2.1.-
   H2O + NAD + 5-(2'-Formylethyl)-4,6-dihydroxypicolinate ⇌ NADH + 2 H+ + 5-(2'-Carboxyethyl)-4,6-dihydroxypicolinate  (cytosol)
   Genes: 47715_._168_._peg_._1138

3. 2-oxoadipate dehydrogenase complex, EC 1.2.4.2, 1.8.1.4, 2.3.1.61
   NAD + CoA + H+ + 2-Oxoadipate ⇌ NADH + CO2 + Glutaryl-CoA  (cytosol)
   Genes: 47715_._168_._peg_._742

4. Indole-3-acetamide amidohydrolase, EC 3.5.1.4
   H2O + Indole-3-acetamide → NH3 + Indoleacetate  (cytosol)
   Genes: 47715_._168_._peg_._2696

Genes: 47715_._168_._peg_._1138, 47715_._168_._peg_._742, 47715_._168_._peg_._2696